# Cardiolipin Biosynthesis CL(8:0/13:0/i-17:0/18:0) (SMP0305706)

Organism: Mus musculus
Category: Metabolite Pathway / Metabolic

## Summary
Cardiolipin (CL) is an important component of the inner mitochondrial membrane where it constitutes about 20% of the total lipid composition. It is essential for the optimal function of numerous enzymes that are involved in mitochondrial energy metabolism (Wikipedia). Cardiolipin biosynthesis occurs mainly in the mitochondria, but there also exists an alternative synthesis route for CDP-diacylglycerol that takes place in the endoplasmic reticulum. This second route may supplement this pathway. All membrane-localized enzymes are coloured dark green in the image. First, dihydroxyacetone phosphate (or glycerone phosphate) from glycolysis is used by the cytosolic enzyme glycerol-3-phosphate dehydrogenase [NAD(+)] to synthesize sn-glycerol 3-phosphate. Second, the mitochondrial outer membrane enzyme glycerol-3-phosphate acyltransferase esterifies an acyl-group to the sn-1 position of sn-glycerol 3-phosphate to form 1-acyl-sn-glycerol 3-phosphate (lysophosphatidic acid or LPA). Third, the enzyme 1-acyl-sn-glycerol-3-phosphate acyltransferase converts LPA into phosphatidic acid (PA or 1,2-diacyl-sn-glycerol 3-phosphate) by esterifying an acyl-group to the sn-2 position of the glycerol backbone. PA is then transferred to the inner mitochondrial membrane to continue cardiolipin synthesis. Fourth, magnesium-dependent phosphatidate cytidylyltransferase catalyzes the conversion of PA into CDP-diacylglycerol. Fifth, CDP-diacylglycerol--glycerol-3-phosphate 3-phosphatidyltransferase synthesizes phosphatidylglycerophosphate (PGP). Sixth, phosphatidylglycerophosphatase and protein-tyrosine phosphatase dephosphorylates PGP to form phosphatidylglycerol (PG). Last, cardiolipin synthase catalyzes the synthesis of cardiolipin by transferring a phosphatidyl group from a second CDP-diacylglycerol to PG. It requires a divalent metal cation cofactor.

## References
PMID 3027100, PMID 3755721, PMID 3015943, PMID 1721057, PMID 16682971, PMID 16141072